Other Amino Acid Metabolism in an organism or community that the file does not name
Subsystem of 2751_or_mb1_mdr_rdr_dp_mb2_lib_bz_fix (JorgeAEP/JorgeEspejel_MasterThesis), a genome-scale metabolic model of an organism or community that the file does not name. It holds 4 reactions and 4 genes.
The model file names no subsystems; reactions are grouped by the subsystem or pathway that their identifiers have in BiGG, VMH, KEGG or MetaCyc, so a group may be only a fragment of its pathway.

1. 4 acetamidobutyrate deacetylase (AABTN), EC 3.5.1.63
   4 Acetamidobutanoate + H2O => 4-Aminobutanoate + Acetate  (cytosol)

2. Amidase (AMID4), EC 3.5.1.4
   Acetamide + H2O => Acetate + Ammonium  (cytosol)
   Genes: MPMADM_04030

3. Choline dehydrogenase (CHOLD), EC 1.1.1.1
   Choline + Nicotinamide adenine dinucleotide => Betaine aldehyde + H+ + Nicotinamide adenine dinucleotide - reduced  (cytosol)
   Genes: MPMADM_02071 or MPMADM_02970

4. D amino acid oxidase (DALAOX), EC 1.4.3.19, 1.4.3.3
   D-Alanine + H2O + O2 => Hydrogen peroxide + Ammonium + Pyruvate  (cytosol)
   Genes: MPMADM_05248

Genes: MPMADM_04030, MPMADM_02071, MPMADM_02970, MPMADM_05248